cerevisiaeMod1a (notblank/Sacaromises-B-and-C): Glycoprotein Metabolism
Organism: Saccharomyces cerevisiae S288C
7 reactions and 16 genes.
The model file names no subsystems; reactions are grouped by the subsystem or pathway that their identifiers have in BiGG, VMH, KEGG or MetaCyc, so a group may be only a fragment of its pathway.

1. Dolichol kinase (DOLK), EC 2.7.1.108
   CTP + Dolichol -> CDP + Dolichol phosphate + H+  (cytosol)
   Genes: SEC59

2. Dolichyl phosphate D mannosyltransferase (DOLPMTcer)
   Dolichol phosphate [cytosol] + GDP-D-mannose [cytosol] -> Dolichyl phosphate D mannose [endoplasmic reticulum] + GDP [cytosol]
   Genes: DPM1

3. Dolichyl phosphate mannose  protein mannosyltransferase  endoplasmic reticular (DOLPMMer)
   Dolichyl phosphate D mannose -> Dolichol phosphate + H+ + Mannan  (endoplasmic reticulum)
   Genes: (PMT1 and PMT2) or PMT3 or PMT4 or PMT5 or PMT6

4. Glycolipid 1 3 alpha D mannosyltransferase  Golgi apparatus (G13MTg), EC 2.4.1.132
   GDP-D-mannose + Beta D Mannosyldiacetylchitobiosyldiphosphodolichol -> GDP + H+ + Alpha D mannosyl beta D mannosyl diacylchitobiosyldiphosphodolichol  (golgi apparatus)

5. Glycolipid 1 6 alpha D mannosyltransferase  Golgi apparatus (G16MTg)
   GDP-D-mannose + Alpha D mannosyl beta D mannosyl diacylchitobiosyldiphosphodolichol -> GDP + H+ + alpha D mannosyl 2 beta D mannosyl diacetylchitobiosyldiphosphodolichol  (golgi apparatus)

6. Glycolipid 1 2 alpha D mannosyltransferase  Golgi apparatus (G12MT1g), EC 2.4.1.131
   GDP-D-mannose + alpha D mannosyl 2 beta D mannosyl diacetylchitobiosyldiphosphodolichol -> GDP + H+ + alpha D mannosyl 3 beta D mannosyl diacetylchitodiphosphodolichol  (golgi apparatus)
   Genes: KRE2 or KTR1 or KTR2 or KTR3 or KTR4 or KTR5 or KTR6 or YUR1

7. Glycolipid 1 2 alpha D mannosyltransferase  Golgi apparatus (G12MT2g), EC 2.4.1.131
   GDP-D-mannose + alpha D mannosyl 3 beta D mannosyl diacetylchitodiphosphodolichol -> GDP + H+ + alpha D Mannosyl 4 beta D mannosyl diacetylchitobiosyldiphosphodolichol  (golgi apparatus)
   Genes: KRE2 or KTR1 or KTR2 or KTR3 or KTR4 or KTR5 or KTR6 or YUR1